Gut microbiome atlas model msp_0985: Propanoate metabolism
Organism: [Mycoplasma] sp. CAG:472 (metagenomic species pangenome msp_0985)
7 reactions.
The model file names no subsystems; reactions are grouped by the subsystem or pathway that their identifiers have in BiGG, VMH, KEGG or MetaCyc, so a group may be only a fragment of its pathway.

1. 2-Hydroxybutyrate:NAD+ oxidoreductase (rxn00741), EC 1.1.1.27
   NADH + H+ + 2-Oxobutyrate → NAD + 2-Hydroxybutyrate  (cytosol)

2. Glycerone-phosphate phospho-lyase (rxn00748), EC 4.2.3.3
   Glycerone-phosphate → Phosphate + H+ + 2-Oxopropanal  (cytosol)

3. Acetyl-CoA:formate C-acetyltransferase (rxn04794), EC 2.3.1.54
   CoA + 2-Oxobutyrate → Formate + Propionyl-CoA  (cytosol)

4. acetyl-CoA:phosphate acetyltransferase (rxn00670), EC 2.3.1.8
   Phosphate + H+ + Propionyl-CoA ⇌ CoA + Propionyl phosphate  (cytosol)

5. ATP:acetate phosphotransferase (rxn00985), EC 2.7.2.1, 2.7.2.15
   ADP + Propionyl phosphate → ATP + H+ + Propionate  (cytosol)

6. Propanoyl-CoA:(acceptor) 2,3-oxidoreductase (rxn06691), EC 1.3.99.3
   Propionyl-CoA + Electron-transferring flavoprotein ⇌ Acrylyl-CoA + Reduced electron-transferring flavoprotein  (cytosol)

7. 2-oxobutanoate:ferredoxin 2-oxidoreductase (CoA-propanoylating) (rxn14178), EC 1.2.7.1, 1.2.7.2
   CoA + 2-Oxobutyrate + 2 Oxidizedferredoxin ⇌ CO2 + 2 H+ + Propionyl-CoA + 2 Reducedferredoxin  (cytosol)